SRR9275357.asm1 (Gibbons-Lab/2021_microbiome_course_data): Transport
Organism: an organism or community that the file does not name
167 reactions and 110 genes.
The model file names no subsystems; reactions are grouped by the subsystem or pathway that their identifiers have in BiGG, VMH, KEGG or MetaCyc, so a group may be only a fragment of its pathway.

1. 2 Phosphoglycolate transport inout via proton symport
   2-Phosphoglycolate [extracellular space] + H+ [extracellular space] ⇌ 2-Phosphoglycolate [cytosol] + H+ [cytosol]

2. 3 methylbutanoic acid transport H symport
   3 methylbutanoic acid [cytosol] + H+ [cytosol] ⇌ 3 methylbutanoic acid [extracellular space] + H+ [extracellular space]

3. MNXR68734
   4-Hydroxy-benzyl alcohol [extracellular space] ⇌ 4-Hydroxy-benzyl alcohol [cytosol]

4. Trans-4-Hydroxy-L-proline transport (transport mechanism unknown - evidence from biolog data)
   Trans 4 Hydroxy L proline [extracellular space] ⇌ Trans 4 Hydroxy L proline [cytosol]

5. Acetoacetate transport (transport mechanism unknown - evidence from biolog data)
   Acetoacetate [extracellular space] ⇌ Acetoacetate [cytosol]

6. N-Acetyl-D-glucosamine transport via PEP:Pyr PTS
   N-Acetyl-D-glucosamine [extracellular space] + Phosphoenolpyruvate [cytosol] → N-Acetyl-D-glucosamine 6-phosphate [cytosol] + Pyruvate [cytosol]
   Genes: k141_31_74 or k141_46_58 or (k141_31_74 and k141_46_58)

7. Galactose transport via PTS
   D-Galactose [extracellular space] + Phosphoenolpyruvate [cytosol] ⇌ D-Galactose 6-phosphate [cytosol] + Pyruvate [cytosol]
   Genes: k141_31_74

8. L-alanine transport via ABC system
   L-Alanine [extracellular space] + ATP [cytosol] + H2O [cytosol] → ADP [cytosol] + L-Alanine [cytosol] + H+ [cytosol] + Phosphate [cytosol]
   Genes: k141_18_55 or k141_20_20 or k141_21_9 or k141_36_25 or (k141_43_15 and k141_43_16 and k141_43_17 and k141_43_18)

9. ARBT6Pt
   Arbutin 6-phosphate [extracellular space] ⇌ Arbutin 6-phosphate [cytosol]

10. Arbutin transport via PEPPyr PTS
   Arbutin [extracellular space] + Phosphoenolpyruvate [cytosol] → Arbutin 6-phosphate [cytosol] + Pyruvate [cytosol]
   Genes: k141_31_74 or (k141_31_74 and k141_46_58)

11. L-arabinose transport via ABC system, EC 3.6.3.17
   L-Arabinose [extracellular space] + ATP [cytosol] + H2O [cytosol] → ADP [cytosol] + L-Arabinose [cytosol] + H+ [cytosol] + Phosphate [cytosol]
   Genes: k141_35_22 or (k141_20_9 and k141_21_40 and k141_6_101)

12. L-arabinose transport via proton symport
   L-Arabinose [extracellular space] + H+ [extracellular space] → L-Arabinose [cytosol] + H+ [cytosol]
   Genes: k141_21_40 or k141_46_57

13. L-ascorbate transport via PEP:Pyr PTS
   L-Ascorbate [extracellular space] + Phosphoenolpyruvate [cytosol] → L-ascorbate-6-phosphate [cytosol] + Pyruvate [cytosol]
   Genes: k141_31_74

14. Arsenite transport via diffusion (extracellular to cytoplasm)
   Arsenite [cytosol] ⇌ Arsenite [extracellular space]

15. L-aspartate transport via ABC system, EC 3.6.3.21
   L-Aspartate [extracellular space] + ATP [cytosol] + H2O [cytosol] → ADP [cytosol] + L-Aspartate [cytosol] + H+ [cytosol] + Phosphate [cytosol]
   Genes: k141_18_55 or k141_20_20 or k141_21_9 or k141_36_25 or (k141_18_55 and k141_36_25)

16. Beta Alanine transport in via proton symport
   Beta-Alanine [extracellular space] + H+ [extracellular space] → Beta-Alanine [cytosol] + H+ [cytosol]
   Genes: k141_37_60

17. Biotin ABC transporter
   ATP [cytosol] + Biotin [extracellular space] + H2O [cytosol] → ADP [cytosol] + Biotin [cytosol] + H+ [cytosol] + Phosphate [cytosol]
   Genes: k141_36_3 and k141_80_6

18. Calcium efflux  via ABC system, EC 3.6.3.8
   ATP [cytosol] + Calcium [cytosol] + H2O [cytosol] → ADP [cytosol] + Calcium [extracellular space] + H+ [cytosol] + Phosphate [cytosol]
   Genes: k141_14_54

19. Cadmium transport out via ABC system, EC 3.6.3.3, 3.6.3.46
   ATP [cytosol] + Cadmium [cytosol] + H2O [cytosol] → ADP [cytosol] + Cadmium [extracellular space] + H+ [cytosol] + Phosphate [cytosol]
   Genes: k141_59_3

20. Cellobiose transport via ATP transporter
   ATP [cytosol] + Cellobiose [extracellular space] + H2O [cytosol] → ADP [cytosol] + Cellobiose [cytosol] + H+ [cytosol] + Phosphate [cytosol]
   Genes: k141_19_5 and k141_57_49 and k141_6_39

21. Choline transport via ABC system
   ATP [cytosol] + Choline [extracellular space] + H2O [cytosol] → ADP [cytosol] + Choline [cytosol] + H+ [cytosol] + Phosphate [cytosol]
   Genes: k141_57_16 or (k141_1_33 and k141_21_48 and k141_29_7)

22. MNXR1163
   ATP [cytosol] + Chsterol c [extracellular space] + H2O [cytosol] → ADP [cytosol] + Chsterol c [cytosol] + H+ [cytosol] + Phosphate [cytosol]

23. COAt
   CoA [extracellular space] ⇌ CoA [cytosol]

24. Cytosine transport in via proton symport
   Cytosine [extracellular space] + H+ [extracellular space] → Cytosine [cytosol] + H+ [cytosol]
   Genes: k141_70_30 or k141_70_32

25. L-cysteine transport via ABC system, EC 3.6.3.21
   ATP [cytosol] + L-Cysteine [extracellular space] + H2O [cytosol] → ADP [cytosol] + L-Cysteine [cytosol] + H+ [cytosol] + Phosphate [cytosol]
   Genes: k141_18_55 or k141_20_20 or k141_21_9 or k141_36_25 or (k141_18_53 and k141_18_55)

26. D-alanine transport via proton symport
   D-Alanine [extracellular space] + H+ [extracellular space] → D-Alanine [cytosol] + H+ [cytosol]
   Genes: k141_21_11 or k141_21_7

27. Dextrin transport in via proton symport
   Dextrin [extracellular space] + H+ [extracellular space] → Dextrin [cytosol] + H+ [cytosol]

28. Dipeptide transport via ABC system  ala asp
   Ala L asp L [extracellular space] + ATP [cytosol] + H2O [cytosol] → ADP [cytosol] + Ala L asp L [cytosol] + H+ [cytosol] + Phosphate [cytosol]
   Genes: k141_6_41 and k141_6_42 and k141_6_79

29. Dipeptide transport via ABC system  gly glu
   ATP [cytosol] + Gly glu L [extracellular space] + H2O [cytosol] → ADP [cytosol] + Gly glu L [cytosol] + H+ [cytosol] + Phosphate [cytosol]
   Genes: k141_6_41 and k141_6_42 and k141_6_79

30. Dipeptide transport via ABC system  met ala
   ATP [cytosol] + H2O [cytosol] + Met L ala L C8H16N2O3S [extracellular space] → ADP [cytosol] + H+ [cytosol] + Met L ala L C8H16N2O3S [cytosol] + Phosphate [cytosol]
   Genes: k141_6_41 and k141_6_42 and k141_6_79

31. Dipeptide transport via ABC system  gly asp
   ATP [cytosol] + Gly asp L [extracellular space] + H2O [cytosol] → ADP [cytosol] + Gly asp L [cytosol] + H+ [cytosol] + Phosphate [cytosol]
   Genes: k141_6_41 and k141_6_42 and k141_6_79

32. Dipeptide transport via ABC system  gly pro L
   ATP [cytosol] + Gly pro L C7H12N2O3 [extracellular space] + H2O [cytosol] → ADP [cytosol] + Gly pro L C7H12N2O3 [cytosol] + H+ [cytosol] + Phosphate [cytosol]
   Genes: k141_6_41 and k141_6_42 and k141_6_79

33. Dipeptide transport via ABC system  cgly
   ATP [cytosol] + Cys Gly [extracellular space] + H2O [cytosol] → ADP [cytosol] + Cys Gly [cytosol] + H+ [cytosol] + Phosphate [cytosol]
   Genes: k141_6_41 and k141_6_42 and k141_6_79

34. Dipeptide transport via ABC system  ala glu
   Ala L glu L [extracellular space] + ATP [cytosol] + H2O [cytosol] → ADP [cytosol] + Ala L glu L [cytosol] + H+ [cytosol] + Phosphate [cytosol]
   Genes: k141_6_41 and k141_6_42 and k141_6_79

35. Dipeptide transport via ABC system  gly asn
   ATP [cytosol] + Gly asn L [extracellular space] + H2O [cytosol] → ADP [cytosol] + Gly asn L [cytosol] + H+ [cytosol] + Phosphate [cytosol]
   Genes: k141_6_41 and k141_6_42 and k141_6_79

36. 5-Deoxy-D-ribose transport by diffusion
   5'-deoxyribose [cytosol] → 5'-deoxyribose [extracellular space]

37. D-serine transport via proton symport
   H+ [extracellular space] + D-Serine [extracellular space] → H+ [cytosol] + D-Serine [cytosol]
   Genes: k141_21_11 or k141_21_7

38. 1-deoxy-d-xyluose transport
   1-deoxy-D-xylulose [extracellular space] ⇌ 1-deoxy-D-xylulose [periplasm]

39. Iron (II) transport via ABC system
   ATP [cytosol] + Fe2+ [extracellular space] + H2O [cytosol] → ADP [cytosol] + Fe2+ [cytosol] + H+ [cytosol] + Phosphate [cytosol]
   Genes: k141_37_3 or k141_37_35 or k141_57_60 or k141_71_16

40. Iron (III) transport via ABC system, EC 3.6.3.30
   ATP [cytosol] + Iron (Fe3+) [extracellular space] + H2O [cytosol] → ADP [cytosol] + Iron (Fe3+) [cytosol] + H+ [cytosol] + Phosphate [cytosol]
   Genes: k141_19_1 or k141_33_25 or k141_37_35 or k141_70_92 or k141_71_16 or k141_71_57

41. Ferric iron uptake, plasma membrane
   Iron (Fe3+) [extracellular space] ⇌ Iron (Fe3+) [cytosol]
   Genes: k141_78_19

42. Iron  III  dicitrate transport via ABC system
   ATP [cytosol] + 2 Citrate [extracellular space] + Iron (Fe3+) [extracellular space] + H2O [cytosol] → ADP [cytosol] + 2 Citrate [cytosol] + Iron (Fe3+) [cytosol] + H+ [cytosol] + Phosphate [cytosol]
   Genes: k141_18_65 or k141_71_16

43. D-fructose transport via PEP:Pyr PTS
   D-Fructose [extracellular space] + Phosphoenolpyruvate [cytosol] → D-Fructose 1-phosphate [cytosol] + Pyruvate [cytosol]
   Genes: k141_31_74

44. D-fructose transport in via proton symport (periplasm)
   D-Fructose [periplasm] + H+ [periplasm] → D-Fructose [cytosol] + H+ [cytosol]
   Genes: k141_46_57

45. Galactomannan transport via ABC system
   ATP [cytosol] + Galactomannan(n=4 repeat units mannose, alpha-1,4 man) [extracellular space] + H2O [cytosol] → ADP [cytosol] + Galactomannan(n=4 repeat units mannose, alpha-1,4 man) [cytosol] + H+ [cytosol] + Phosphate [cytosol]
   Genes: k141_20_3 and k141_6_39 and k141_6_40

46. Galactomannan transport via ABC system
   ATP [cytosol] + Galactomannan(n=6 repeat units mannose, alpha-1,4 man) [extracellular space] + H2O [cytosol] → ADP [cytosol] + Galactomannan(n=6 repeat units mannose, alpha-1,4 man) [cytosol] + H+ [cytosol] + Phosphate [cytosol]
   Genes: k141_20_3 and k141_6_39 and k141_6_40

47. Galactitol transport via PEP:Pyr PTS
   Galactitol [extracellular space] + Phosphoenolpyruvate [cytosol] → Galactitol 1-phosphate [cytosol] + Pyruvate [cytosol]
   Genes: k141_31_74

48. D-galactose transport via ABC system, EC 3.6.3.17
   ATP [cytosol] + D-Galactose [extracellular space] + H2O [cytosol] → ADP [cytosol] + D-Galactose [cytosol] + H+ [cytosol] + Phosphate [cytosol]
   Genes: k141_25_13 or k141_36_13

49. D galactose transport in via proton symport
   D-Galactose [extracellular space] + H+ [extracellular space] → D-Galactose [cytosol] + H+ [cytosol]
   Genes: k141_1_7 or k141_46_57

50. D-glucosamine transport via PEP:Pyr PTS
   D-Glucosamine [extracellular space] + Phosphoenolpyruvate [cytosol] → D-Glucosamine 6-phosphate [cytosol] + Pyruvate [cytosol]
   Genes: k141_31_74 or k141_46_58

51. D-glucose transport via ABC system, EC 3.6.3.17
   ATP [cytosol] + D-Glucose [extracellular space] + H2O [cytosol] → ADP [cytosol] + D-Glucose [cytosol] + H+ [cytosol] + Phosphate [cytosol]
   Genes: k141_25_13 or (k141_21_41 and k141_31_87) or (k141_14_47 and k141_31_87 and k141_53_17) or (k141_14_47 and k141_35_22 and k141_6_101 and k141_6_102)

52. D-glucose transport via PEP:Pyr PTS
   D-Glucose [extracellular space] + Phosphoenolpyruvate [cytosol] → D-Glucose 6-phosphate [cytosol] + Pyruvate [cytosol]
   Genes: k141_31_74 or k141_46_58 or (k141_31_74 and k141_46_58)

53. L-glutamine transport via ABC system, EC 3.6.3.21
   ATP [cytosol] + L-Glutamine [extracellular space] + H2O [cytosol] → ADP [cytosol] + L-Glutamine [cytosol] + H+ [cytosol] + Phosphate [cytosol]
   Genes: k141_16_52 or k141_18_55 or k141_20_20 or k141_21_9 or k141_36_25 or (k141_16_52 and k141_36_24) or (k141_18_54 and k141_20_20) or (k141_20_21 and k141_36_25) or (k141_18_52 and k141_18_53 and k141_18_54 and k141_18_55) or (k141_18_55 and k141_36_23 and k141_36_24 and k141_36_25)

54. Glucan transport via ATP transporter
   ATP [cytosol] + Beta-1,3/1,4-glucan (Barley, n=6, Glc beta1->3,4 Glc) [extracellular space] + H2O [cytosol] → ADP [cytosol] + Beta-1,3/1,4-glucan (Barley, n=6, Glc beta1->3,4 Glc) [cytosol] + H+ [cytosol] + Phosphate [cytosol]

55. Glucan transport via ATP transporter
   ATP [cytosol] + Beta-1,3/1,4-glucan (Barley, n=4, Glc beta1->3,4 Glc) [extracellular space] + H2O [cytosol] → ADP [cytosol] + Beta-1,3/1,4-glucan (Barley, n=4, Glc beta1->3,4 Glc) [cytosol] + H+ [cytosol] + Phosphate [cytosol]

56. L-glutamate transport via ABC system, EC 3.6.3.21
   ATP [cytosol] + L-Glutamate [extracellular space] + H2O [cytosol] → ADP [cytosol] + L-Glutamate [cytosol] + H+ [cytosol] + Phosphate [cytosol]
   Genes: k141_18_55 or k141_20_20 or k141_21_9 or k141_36_25 or (k141_18_55 and k141_36_25) or (k141_20_21 and k141_36_25)

57. Glycine betaine transport via ABC system
   ATP [cytosol] + Glycine betaine [extracellular space] + H2O [cytosol] → ADP [cytosol] + Glycine betaine [cytosol] + H+ [cytosol] + Phosphate [cytosol]
   Genes: k141_51_15 or k141_57_16 or (k141_1_33 and k141_21_48 and k141_29_7)

58. Sn-Glycerol 3-phosphate transport via ABC system, EC 3.6.3.20
   ATP [cytosol] + Glycerol 3-phosphate [extracellular space] + H2O [cytosol] → ADP [cytosol] + Glycerol 3-phosphate [cytosol] + H+ [cytosol] + Phosphate [cytosol]
   Genes: (k141_14_47 and k141_21_41 and k141_53_16) or (k141_21_41 and k141_23_9 and k141_31_88)

59. Glycine transport via ABC system
   ATP [cytosol] + Glycine [periplasm] + H2O [cytosol] → ADP [cytosol] + Glycine [cytosol] + H+ [cytosol] + Phosphate [cytosol]
   Genes: (k141_18_54 and k141_36_23 and k141_36_25) or (k141_43_15 and k141_43_16 and k141_43_17 and k141_43_18)

60. Glutathione transport
   ATP [cytosol] + Reduced glutathione [extracellular space] + H2O [cytosol] → ADP [cytosol] + Reduced glutathione [cytosol] + H+ [cytosol] + Phosphate [cytosol]
   Genes: k141_6_79 or (k141_18_53 and k141_18_55) or (k141_18_55 and k141_36_25) or (k141_6_40 and k141_6_79) or (k141_6_41 and k141_6_79) or (k141_20_4 and k141_20_5 and k141_6_39) or (k141_6_40 and k141_6_41 and k141_6_79)

61. H2s transport (diffusion)
   Hydrogen sulfide [cytosol] ⇌ Hydrogen sulfide [extracellular space]
   Genes: none (spontaneous)

62. Hexanesulfonate transport via ABC system
   ATP [cytosol] + H2O [cytosol] + Hexanesulfonate [extracellular space] → ADP [cytosol] + H+ [cytosol] + Hexanesulfonate [cytosol] + Phosphate [cytosol]
   Genes: k141_70_43

63. THIA Transport
   3-[(3aS,4S,5R,7aS)-5-hydroxy-7a-methyl-1-oxo-octahydro-1H-indene-4-carboxylate [extracellular space] ⇌ 3-[(3aS,4S,5R,7aS)-5-hydroxy-7a-methyl-1-oxo-octahydro-1H-indene-4-carboxylate [cytosol]

64. L-histidine transport via ABC system, EC 3.6.3.21
   ATP [cytosol] + H2O [cytosol] + L-Histidine [extracellular space] → ADP [cytosol] + H+ [cytosol] + L-Histidine [cytosol] + Phosphate [cytosol]
   Genes: k141_18_55 or k141_20_20 or k141_21_9 or k141_36_25

65. L histidine reversible transport via proton symport
   H+ [extracellular space] + L-Histidine [extracellular space] → H+ [cytosol] + L-Histidine [cytosol]
   Genes: k141_37_60

66. Hydroxymethl pyrimidine phosphate ABC transport
   4-Amino-5-hydroxymethyl-2-methylpyrimidine [extracellular space] + ATP [cytosol] + H2O [cytosol] → 4-Amino-5-hydroxymethyl-2-methylpyrimidine [cytosol] + ADP [cytosol] + H+ [cytosol] + Phosphate [cytosol]
   Genes: k141_71_90

67. Indoleacetaldehyde transport  extracellular
   Indole 3 acetaldehyde [cytosol] ⇌ Indole 3 acetaldehyde [extracellular space]

68. L-isoleucine transport via ABC system
   ATP [cytosol] + H2O [cytosol] + L-Isoleucine [extracellular space] → ADP [cytosol] + H+ [cytosol] + L-Isoleucine [cytosol] + Phosphate [cytosol]
   Genes: k141_18_55 or k141_20_20 or k141_21_9 or k141_36_25 or (k141_43_15 and k141_43_16 and k141_43_17 and k141_43_18)

69. L isoleucine reversible transport via proton symport
   H+ [extracellular space] + L-Isoleucine [extracellular space] → H+ [cytosol] + L-Isoleucine [cytosol]
   Genes: k141_33_17 or k141_54_65 or (k141_33_16 and k141_33_17)

70. Myo-Inositol transport (transport mechanism unknown - evidence from biolog data)
   Myo-Inositol [extracellular space] ⇌ Myo-Inositol [cytosol]

71. Inositol transport in via ABC transport
   ATP [cytosol] + H2O [cytosol] + Myo-Inositol [extracellular space] → ADP [cytosol] + H+ [cytosol] + Myo-Inositol [cytosol] + Phosphate [cytosol]
   Genes: k141_14_47

72. Inositol transport in via proton symport
   H+ [extracellular space] + Myo-Inositol [extracellular space] → H+ [cytosol] + Myo-Inositol [cytosol]
   Genes: k141_46_57 or k141_6_49

73. Lactose transport via ABC system (import)
   ATP [cytosol] + H2O [cytosol] + Lactose [extracellular space] → ADP [cytosol] + H+ [cytosol] + Lactose [cytosol] + Phosphate [cytosol]
   Genes: (k141_20_14 and k141_23_9) or (k141_21_41 and k141_31_87)

74. Cysteate transport via ABC system
   L-Cysteate [extracellular space] + ATP [cytosol] + H2O [cytosol] → L-Cysteate [cytosol] + ADP [cytosol] + H+ [cytosol] + Phosphate [cytosol]
   Genes: k141_70_43

75. L-leucine transport via ABC system
   ATP [cytosol] + H2O [cytosol] + L-Leucine [extracellular space] → ADP [cytosol] + H+ [cytosol] + L-Leucine [cytosol] + Phosphate [cytosol]
   Genes: k141_18_55 or k141_20_20 or k141_21_9 or k141_36_25 or (k141_43_15 and k141_43_16 and k141_43_17 and k141_43_18)

76. L-leucine transport in via sodium symport
   L-Leucine [periplasm] + Sodium [periplasm] ⇌ L-Leucine [cytosol] + Sodium [cytosol]
   Genes: k141_54_65

77. L leucine reversible transport via proton symport
   H+ [extracellular space] + L-Leucine [extracellular space] → H+ [cytosol] + L-Leucine [cytosol]
   Genes: k141_33_17 or k141_54_65 or k141_56_8 or (k141_33_16 and k141_33_17)

78. Lipoate transport via proton symport
   H+ [extracellular space] + Lipoate [extracellular space] → H+ [cytosol] + Lipoate [cytosol]
   Genes: k141_20_64

79. Laminoribiose transport via ABC-transporter
   ATP [cytosol] + H2O [cytosol] + Laminaribiose [extracellular space] → ADP [cytosol] + H+ [cytosol] + Laminaribiose [cytosol] + Phosphate [cytosol]
   Genes: k141_25_13

80. MALTHPabc
   ATP [cytosol] + H2O [cytosol] + Maltoheptaose [extracellular space] → ADP [cytosol] + H+ [cytosol] + Maltoheptaose [cytosol] + Phosphate [cytosol]
   Genes: k141_14_47 and k141_31_87 and k141_53_17

81. Maltohexaose transport via ABC system
   ATP [cytosol] + H2O [cytosol] + Maltohexaose [extracellular space] → ADP [cytosol] + H+ [cytosol] + Maltohexaose [cytosol] + Phosphate [cytosol]
   Genes: k141_14_47 and k141_20_9 and k141_21_40 and k141_21_41

82. Maltotriose transport via ABC system, EC 3.6.3
   ATP [cytosol] + H2O [cytosol] + Maltotriose [extracellular space] → ADP [cytosol] + H+ [cytosol] + Maltotriose [cytosol] + Phosphate [cytosol]
   Genes: k141_21_41 or k141_25_13 or (k141_14_47 and k141_20_9 and k141_21_40 and k141_21_41)

83. Maltose transport via ABC system, EC 3.6.3.19
   ATP [cytosol] + H2O [cytosol] + Maltose [extracellular space] → ADP [cytosol] + H+ [cytosol] + Maltose [cytosol] + Phosphate [cytosol]
   Genes: k141_14_47 or k141_21_41 or k141_25_13 or (k141_21_40 and k141_21_41) or (k141_21_41 and k141_31_87) or (k141_21_41 and k141_6_102) or (k141_14_47 and k141_31_87 and k141_53_17) or (k141_20_9 and k141_21_40 and k141_21_41) or (k141_53_15 and k141_53_16 and k141_53_17) or (k141_14_47 and k141_35_22 and k141_6_101 and k141_6_102)

84. Maltose transport via PEP:Pyr PTS
   Maltose [extracellular space] + Phosphoenolpyruvate [cytosol] → Maltose 6'-phosphate [cytosol] + Pyruvate [cytosol]
   Genes: k141_31_74 or k141_46_58

85. D-Malate transport (transport mechanism unknown - evidence from biolog data)
   D-Malate [extracellular space] ⇌ D-Malate [cytosol]

86. Mannobiose transport via ABC transporter
   ATP [cytosol] + H2O [cytosol] + Mannobiose (beta-1,4) [extracellular space] → ADP [cytosol] + H+ [cytosol] + Mannobiose (beta-1,4) [cytosol] + Phosphate [cytosol]
   Genes: k141_19_5 and k141_57_49 and k141_6_39

87. Mannotriose transport via ABC transporter
   ATP [cytosol] + H2O [cytosol] + Mannotriose (beta-1,4) [extracellular space] → ADP [cytosol] + H+ [cytosol] + Mannotriose (beta-1,4) [cytosol] + Phosphate [cytosol]
   Genes: k141_19_5 and k141_57_49 and k141_6_39

88. D-mannose transport via PEP:Pyr PTS
   D-Mannose [extracellular space] + Phosphoenolpyruvate [cytosol] → D-Mannose 6-phosphate [cytosol] + Pyruvate [cytosol]
   Genes: k141_31_74

89. Melibiose transport via ABC system (import)
   ATP [cytosol] + H2O [cytosol] + Melibiose [extracellular space] → ADP [cytosol] + H+ [cytosol] + Melibiose [cytosol] + Phosphate [cytosol]
   Genes: k141_25_13

90. D-methionine transport via ABC system
   ATP [cytosol] + H2O [cytosol] + D-Methionine [extracellular space] → ADP [cytosol] + H+ [cytosol] + D-Methionine [cytosol] + Phosphate [cytosol]
   Genes: k141_1_32 or (k141_1_32 and k141_1_33) or (k141_1_32 and k141_70_58) or (k141_18_55 and k141_20_21 and k141_36_25) or (k141_1_31 and k141_1_32 and k141_1_33)

91. L-Methionine S-oxide transport via ABC system
   ATP [cytosol] + H2O [cytosol] + L-Methionine Sulfoxide [extracellular space] → ADP [cytosol] + H+ [cytosol] + L-Methionine Sulfoxide [cytosol] + Phosphate [cytosol]
   Genes: k141_1_33 or (k141_1_31 and k141_1_33)

92. L-Methionine R-oxide transport via ABC system
   ATP [cytosol] + H2O [cytosol] + L-methionine-R-sulfoxide [extracellular space] → ADP [cytosol] + H+ [cytosol] + L-methionine-R-sulfoxide [cytosol] + Phosphate [cytosol]
   Genes: k141_1_33 or (k141_1_31 and k141_1_33)

93. L methionine R oxide transport via ABC system
   ATP [cytosol] + H2O [cytosol] + L methionine R oxide [extracellular space] → ADP [cytosol] + H+ [cytosol] + L methionine R oxide [cytosol] + Phosphate [cytosol]
   Genes: k141_1_32 or (k141_18_55 and k141_20_21 and k141_36_25)

94. L methionine S oxide transport via ABC system
   ATP [cytosol] + H2O [cytosol] + L Methionine S oxide [extracellular space] → ADP [cytosol] + H+ [cytosol] + L Methionine S oxide [cytosol] + Phosphate [cytosol]
   Genes: k141_1_32 or (k141_18_55 and k141_20_21 and k141_36_25)

95. L-methionine transport via ABC system
   ATP [cytosol] + H2O [cytosol] + L-Methionine [extracellular space] → ADP [cytosol] + H+ [cytosol] + L-Methionine [cytosol] + Phosphate [cytosol]
   Genes: k141_18_55 or k141_1_32 or k141_1_33 or k141_20_20 or k141_21_9 or k141_36_25 or (k141_1_32 and k141_1_33) or (k141_18_55 and k141_20_21 and k141_36_25) or (k141_1_31 and k141_1_32 and k141_1_33)

96. Mannitol transport via PEP:Pyr PTS
   D-Mannitol [extracellular space] + Phosphoenolpyruvate [cytosol] → D-Mannitol 1-phosphate [cytosol] + Pyruvate [cytosol]
   Genes: k141_31_74

97. Methanesulfonate transport via ABC system
   ATP [cytosol] + H2O [cytosol] + Methanesulfonate [extracellular space] → ADP [cytosol] + H+ [cytosol] + Methanesulfonate [cytosol] + Phosphate [cytosol]
   Genes: k141_70_43

98. OXAt_1
   Oxalate [extracellular space] ⇌ Oxalate [cytosol]

99. L phenylalanine reversible transport via proton symport
   H+ [extracellular space] + L-Phenylalanine [extracellular space] → H+ [cytosol] + L-Phenylalanine [cytosol]
   Genes: k141_21_11 or (k141_21_7 and k141_7_22)

100. Phosphate transport via ABC system, EC 3.6.3.27
   ATP [cytosol] + H2O [cytosol] + Phosphate [extracellular space] → ADP [cytosol] + H+ [cytosol] + 2 Phosphate [cytosol]
   Genes: k141_70_57 or k141_70_58 or k141_70_59 or (k141_70_57 and k141_70_58) or (k141_70_57 and k141_70_59) or (k141_70_57 and k141_70_58 and k141_70_59) or (k141_70_57 and k141_70_58 and k141_70_60) or (k141_70_57 and k141_70_58 and k141_70_59 and k141_70_60)

101. Propanoyl phosphate transport (transport mechanism unknown - evidence from biolog data)
   Propanoyl phosphate [extracellular space] ⇌ Propanoyl phosphate [cytosol]

102. Diphosphate transport in via ABC system
   ATP [cytosol] + H2O [cytosol] + Diphosphate [extracellular space] → ADP [cytosol] + H+ [cytosol] + Phosphate [cytosol] + Diphosphate [cytosol]
   Genes: k141_70_57

103. Diphosphate transporter,
   H+ [extracellular space] + Diphosphate [extracellular space] → H+ [cytosol] + Diphosphate [cytosol]
   Genes: k141_57_11

104. Tripeptide Opp3 transport
   ATP [cytosol] + H2O [cytosol] + Proline-histidine-glutamine tripeptide [extracellular space] → ADP [cytosol] + H+ [cytosol] + Phosphate [cytosol] + Proline-histidine-glutamine tripeptide [cytosol]
   Genes: k141_6_39 and k141_6_41 and k141_6_79

105. L-proline transport via ABC system
   ATP [cytosol] + H2O [cytosol] + L-Proline [extracellular space] → ADP [cytosol] + H+ [cytosol] + Phosphate [cytosol] + L-Proline [cytosol]
   Genes: k141_18_55 or k141_20_20 or k141_21_9 or k141_36_25 or k141_51_15 or k141_57_16

106. Putrescine transport via ABC system, EC 3.6.3.31
   ATP [cytosol] + H2O [cytosol] + Putrescine [extracellular space] → ADP [cytosol] + H+ [cytosol] + Phosphate [cytosol] + Putrescine [cytosol]
   Genes: k141_20_27 or k141_51_15 or k141_70_2 or k141_70_92 or (k141_31_86 and k141_70_92)

107. Agmatine/putrescine antiporter (periplasm)
   Agmatine [periplasm] + Putrescine [cytosol] ⇌ Agmatine [cytosol] + Putrescine [periplasm]
   Genes: k141_21_7

108. Riboflavin transport in via proton symport
   H+ [extracellular space] + Riboflavin C17H20N4O6 [extracellular space] → H+ [cytosol] + Riboflavin C17H20N4O6 [cytosol]
   Genes: k141_36_3

109. L-Rhamnose transport (transport mechanism unknown - evidence from biolog data)
   L-Rhamnose [extracellular space] ⇌ L-Rhamnose [cytosol]

110. L-rhamnose transport (ATP-dependent)
   ATP [cytosol] + H2O [cytosol] + L-Rhamnose [extracellular space] → ADP [cytosol] + H+ [cytosol] + Phosphate [cytosol] + L-Rhamnose [cytosol]
   Genes: k141_6_39 and k141_6_79 and k141_6_82

111. Tripeptide transport
   ATP [cytosol] + H2O [cytosol] + Serine-glutamine-glycine tripeptide [extracellular space] → ADP [cytosol] + H+ [cytosol] + Phosphate [cytosol] + Serine-glutamine-glycine tripeptide [cytosol]
   Genes: k141_6_39 and k141_6_41 and k141_6_79

112. L-serine transport via ABC system (periplasm)
   ATP [cytosol] + H2O [cytosol] + L-Serine [periplasm] → ADP [cytosol] + H+ [cytosol] + Phosphate [cytosol] + L-Serine [cytosol]
   Genes: k141_43_15 and k141_43_16 and k141_43_17 and k141_43_18

113. L serine reversible transport via proton symport
   H+ [extracellular space] + L-Serine [extracellular space] → H+ [cytosol] + L-Serine [cytosol]
   Genes: k141_21_11 or k141_21_7

114. SKMt2
   H+ [extracellular space] + Shikimate [extracellular space] → H+ [cytosol] + Shikimate [cytosol]
   Genes: k141_63_61

115. Siderophore Mediated Iron Acquisition: Staphyloferrin A transport via ABC
   ATP [cytosol] + H2O [cytosol] + Iron bound extracellular staphyloferrin B [extracellular space] → ADP [cytosol] + Fe2+ [cytosol] + H+ [cytosol] + Phosphate [cytosol] + Staphyloferrin B [cytosol]
   Genes: k141_71_16

116. STFRNBt
   Staphyloferrin B [cytosol] → Staphyloferrin B [extracellular space]

117. Siderophore Mediated Iron Acquisition: Staphyloferrin B transport via ABC
   ATP [cytosol] + H2O [cytosol] + Iron bound extracellular staphyloferrin A [extracellular space] → ADP [cytosol] + Fe2+ [cytosol] + H+ [cytosol] + Phosphate [cytosol] + Staphyloferrin A [cytosol]
   Genes: k141_71_16

118. Siderophore Mediated Iron Acquisition: Staphyloferrin A export
   ATP [cytosol] + H2O [cytosol] + Staphyloferrin A [cytosol] → ADP [cytosol] + H+ [cytosol] + Phosphate [cytosol] + Staphyloferrin A [extracellular space]
   Genes: k141_71_16

119. Spermidine transport via ABC system, EC 3.6.3.31
   ATP [cytosol] + H2O [cytosol] + Spermidine [extracellular space] → ADP [cytosol] + H+ [cytosol] + Phosphate [cytosol] + Spermidine [cytosol]
   Genes: k141_31_86 or k141_51_15 or k141_70_2 or k141_70_92

120. Sucrose ABC transporter (periplasm)
   ATP [cytosol] + H2O [cytosol] + Sucrose [periplasm] → ADP [cytosol] + H+ [cytosol] + Phosphate [cytosol] + Sucrose [cytosol]
   Genes: k141_14_47 and k141_31_86 and k141_6_102

121. Sucrose transport via PEP:Pyr PTS
   Phosphoenolpyruvate [cytosol] + Sucrose [extracellular space] → Pyruvate [cytosol] + Sucrose 6-phosphate [cytosol]
   Genes: k141_31_74 or k141_46_58 or (k141_31_74 and k141_46_58)

122. Sulfate transport via ABC system, EC 3.6.3.25
   ATP [cytosol] + H2O [cytosol] + Sulfate [extracellular space] → ADP [cytosol] + H+ [cytosol] + Phosphate [cytosol] + Sulfate [cytosol]
   Genes: k141_16_52 or k141_70_92

123. Sulfur diffusion
   Sulfur [extracellular space] ⇌ Sulfur [cytosol]
   Genes: none (spontaneous)

124. L-tartrate transport (transport mechanism unknown - evidence from biolog data)
   L-tartrate [extracellular space] ⇌ L-tartrate [cytosol]

125. Taurine transport via ABC system, EC 3.6.3.36
   ATP [cytosol] + H2O [cytosol] + Taurine [extracellular space] → ADP [cytosol] + H+ [cytosol] + Phosphate [cytosol] + Taurine [cytosol]
   Genes: k141_29_7 or k141_70_43

126. Thiamine transport via ABC system
   ATP [cytosol] + H2O [cytosol] + Thiamin [extracellular space] → ADP [cytosol] + H+ [cytosol] + Phosphate [cytosol] + Thiamin [cytosol]
   Genes: k141_71_90

127. L threonine reversible transport via proton symport
   H+ [extracellular space] + L-Threonine [extracellular space] → H+ [cytosol] + L-Threonine [cytosol]
   Genes: k141_21_11

128. Trehalose  transport via ABC system
   ATP [cytosol] + H2O [cytosol] + Trehalose [extracellular space] → ADP [cytosol] + H+ [cytosol] + Phosphate [cytosol] + Trehalose [cytosol]
   Genes: k141_21_41 or (k141_14_47 and k141_31_87 and k141_53_17)

129. Trehalose transport via PEP:Pyr PTS, EC 2.7.1.69
   Phosphoenolpyruvate [cytosol] + Trehalose [extracellular space] → Pyruvate [cytosol] + Alpha,alpha'-Trehalose 6-phosphate [cytosol]
   Genes: k141_31_74

130. L tryptophan reversible transport via proton symport
   H+ [extracellular space] + L-Tryptophan [extracellular space] → H+ [cytosol] + L-Tryptophan [cytosol]
   Genes: k141_21_11 or k141_21_7

131. Thiosulfate transport via ABC system, EC 3.6.3.25
   ATP [cytosol] + H2O [cytosol] + Thiosulfate [extracellular space] → ADP [cytosol] + H+ [cytosol] + Phosphate [cytosol] + Thiosulfate [cytosol]
   Genes: k141_16_52

132. L tyrosine reversible transport via proton symport
   H+ [extracellular space] + L-Tyrosine [extracellular space] → H+ [cytosol] + L-Tyrosine [cytosol]
   Genes: k141_21_11 or k141_21_7

133. Urate permease
   H+ [extracellular space] + Urate [extracellular space] → H+ [cytosol] + Urate [cytosol]
   Genes: k141_57_26

134. Uracil transport in via proton symport
   H+ [extracellular space] + Uracil [extracellular space] → H+ [cytosol] + Uracil [cytosol]
   Genes: k141_57_5

135. L-valine transport via ABC system
   ATP [cytosol] + H2O [cytosol] + L-Valine [extracellular space] → ADP [cytosol] + H+ [cytosol] + Phosphate [cytosol] + L-Valine [cytosol]
   Genes: k141_18_55 or k141_20_20 or k141_21_9 or k141_36_25 or (k141_43_15 and k141_43_16 and k141_43_17 and k141_43_18)

136. L valine reversible transport via proton symport
   H+ [extracellular space] + L-Valine [extracellular space] → H+ [cytosol] + L-Valine [cytosol]
   Genes: k141_33_17 or k141_54_65 or k141_56_8 or (k141_33_16 and k141_33_17)

137. Xanthine transport in via proton symport
   H+ [extracellular space] + Xanthine [extracellular space] → H+ [cytosol] + Xanthine [cytosol]
   Genes: k141_57_26

138. Xylotriose ABC transport
   ATP [cytosol] + H2O [cytosol] + Xylotriose [extracellular space] → ADP [cytosol] + H+ [cytosol] + Phosphate [cytosol] + Xylotriose [cytosol]
   Genes: k141_57_31

139. Oligo-xylan ABC transport
   ATP [cytosol] + H2O [cytosol] + Xylan (4 backbone units, 1 glcur side chain) [extracellular space] → ADP [cytosol] + H+ [cytosol] + Phosphate [cytosol] + Xylan (4 backbone units, 1 glcur side chain) [cytosol]
   Genes: k141_57_31 or (k141_6_39 and k141_6_79)

140. Xylobiose ABC transport
   ATP [cytosol] + H2O [cytosol] + Xylobiose [extracellular space] → ADP [cytosol] + H+ [cytosol] + Phosphate [cytosol] + Xylobiose [cytosol]
   Genes: k141_57_31

141. D-xylose transport via ABC system
   ATP [cytosol] + H2O [cytosol] + D-Xylose [extracellular space] → ADP [cytosol] + H+ [cytosol] + Phosphate [cytosol] + D-Xylose [cytosol]
   Genes: k141_57_31 or (k141_36_12 and k141_79_6) or (k141_6_39 and k141_6_79)

142. D-xylose transport in via proton symport
   H+ [extracellular space] + D-Xylose [extracellular space] → H+ [cytosol] + D-Xylose [cytosol]
   Genes: k141_21_40 or k141_46_57

143. Facilitated diffusion
   Folate [extracellular space] → Folate [cytosol]
   Genes: k141_36_3

144. Acetoin transport via ABC system
   R Acetoin [extracellular space] + ATP [cytosol] + H2O [cytosol] → R Acetoin [cytosol] + ADP [cytosol] + H+ [cytosol] + Phosphate [cytosol]
   Genes: k141_1_57 or (k141_16_50 and k141_16_52 and k141_71_57)

145. Acetoin efflux  via ABC system
   R Acetoin [cytosol] + ATP [cytosol] + H2O [cytosol] → R Acetoin [extracellular space] + ADP [cytosol] + H+ [cytosol] + Phosphate [cytosol]
   Genes: k141_16_50 and k141_16_52 and k141_71_57

146. Cadminum transport out via antiport
   Cadmium [cytosol] + H+ [extracellular space] + Potassium [extracellular space] → Cadmium [extracellular space] + H+ [cytosol] + Potassium [cytosol]
   Genes: k141_4_21

147. Potassium transport via uniport (facilitated diffusion)
   Potassium [extracellular space] ⇌ Potassium [cytosol]
   Genes: k141_14_38

148. Ammonium transport out via K+ antiport
   Potassium [cytosol] + Ammonium [extracellular space] → Potassium [extracellular space] + Ammonium [cytosol]
   Genes: k141_31_98

149. Potassium ABC transporter, EC 3.6.3.10, 3.6.3.12
   ATP [cytosol] + H2O [cytosol] + Potassium [extracellular space] → ADP [cytosol] + H+ [cytosol] + Potassium [cytosol] + Phosphate [cytosol]
   Genes: k141_59_3

150. Zinc transport out via antiport
   H+ [extracellular space] + Potassium [extracellular space] + Zinc [cytosol] → H+ [cytosol] + Potassium [cytosol] + Zinc [extracellular space]
   Genes: k141_4_21

151. Zinc transport via ABC system, EC 3.6.3.5
   ATP [cytosol] + H2O [cytosol] + Zinc [extracellular space] → ADP [cytosol] + H+ [cytosol] + Phosphate [cytosol] + Zinc [cytosol]
   Genes: k141_19_1 or k141_29_7 or k141_31_72 or k141_71_17 or k141_71_57

152. Cobalt (Co+2) transport via diffusion (extracellular to cytoplasm)
   Co2+ [cytosol] ⇌ Co2+ [extracellular space]
   Genes: k141_65_24

153. Cobalt transport via ABC system
   ATP [cytosol] + Co2+ [extracellular space] + H2O [cytosol] → ADP [cytosol] + Co2+ [cytosol] + H+ [cytosol] + Phosphate [cytosol]
   Genes: k141_29_3 or k141_36_3 or k141_71_90

154. Copper transport via ABC system, EC 3.6.3.4
   ATP [cytosol] + Copper [extracellular space] + H2O [cytosol] → ADP [cytosol] + Copper [cytosol] + H+ [cytosol] + Phosphate [cytosol]
   Genes: k141_31_72

155. Copper export via ATPase, EC 3.6.3.4
   ATP [cytosol] + Copper [cytosol] + H2O [cytosol] → ADP [cytosol] + Copper [extracellular space] + H+ [cytosol] + Phosphate [cytosol]
   Genes: k141_31_72

156. Magnesium transport via ABC system, EC 3.6.3.2
   ATP [cytosol] + H2O [cytosol] + Magnesium [extracellular space] → ADP [cytosol] + H+ [cytosol] + Magnesium [cytosol] + Phosphate [cytosol]
   Genes: k141_65_24

157. Magnesium transport in/out via permease (no H+)
   Magnesium [cytosol] ⇌ Magnesium [extracellular space]
   Genes: k141_65_24

158. Manganese transport via ABC system, EC 3.6.3.35
   ATP [cytosol] + H2O [cytosol] + Manganese [extracellular space] → ADP [cytosol] + H+ [cytosol] + Manganese [cytosol] + Phosphate [cytosol]
   Genes: k141_54_77 or k141_71_17 or k141_71_57

159. T0034b, EC 3.6.3.35
   ATP [cytosol] + H2O [cytosol] + Manganese [cytosol] → ADP [cytosol] + H+ [cytosol] + Manganese [extracellular space] + Phosphate [cytosol]
   Genes: k141_71_17

160. Manganese transport in via proton symport
   H+ [extracellular space] + Manganese [extracellular space] → H+ [cytosol] + Manganese [cytosol]
   Genes: k141_35_13

161. Mn2t
   2 H+ [extracellular space] + Manganese [cytosol] → 2 H+ [cytosol] + Manganese [extracellular space]
   Genes: k141_35_13

162. Molybdate transport via ABC system, EC 3.6.3.29
   ATP [cytosol] + H2O [cytosol] + Molybdate [extracellular space] → ADP [cytosol] + H+ [cytosol] + Molybdate [cytosol] + Phosphate [cytosol]
   Genes: k141_19_1 or k141_51_15 or k141_53_16

163. T06232b, EC 3.6.3.29
   ATP [cytosol] + H2O [cytosol] + Molybdate [cytosol] → ADP [cytosol] + H+ [cytosol] + Molybdate [extracellular space] + Phosphate [cytosol]
   Genes: k141_19_1

164. Nickel transport via ABC system, EC 3.6.3.24
   ATP [cytosol] + H2O [cytosol] + Nickel [extracellular space] → ADP [cytosol] + H+ [cytosol] + Nickel [cytosol] + Phosphate [cytosol]
   Genes: k141_1_32 or k141_6_81 or (k141_6_40 and k141_6_81)

165. Nickel transport in/out via permease(noH+)
   Nickel [cytosol] ⇌ Nickel [extracellular space]

166. D-ribose transport via ABC system, EC 3.6.3.17
   ATP [cytosol] + H2O [cytosol] + D-Ribose [extracellular space] → ADP [cytosol] + H+ [cytosol] + Phosphate [cytosol] + D-Ribose [cytosol]
   Genes: (k141_21_41 and k141_31_87) or (k141_36_10 and k141_79_5) or (k141_36_11 and k141_79_5) or (k141_14_47 and k141_31_87 and k141_53_17) or (k141_36_10 and k141_36_12 and k141_36_13) or (k141_36_10 and k141_36_13 and k141_79_5) or (k141_36_11 and k141_36_13 and k141_79_5) or (k141_14_47 and k141_35_22 and k141_6_101 and k141_6_102)

167. D ribose transport out via ABC system
   ATP [cytosol] + H2O [cytosol] + D-Ribose [cytosol] → ADP [cytosol] + H+ [cytosol] + Phosphate [cytosol] + D-Ribose [extracellular space]
   Genes: k141_36_10 and k141_36_13 and k141_79_5